One subsystem of GCF_000016525.1-checkpoint (canc1993/cheshire-gapfilling), a genome-scale metabolic model of an organism or community that the file does not name: 4 reactions and 3 genes.
The model file names no subsystems; reactions are grouped by the subsystem or pathway that their identifiers have in BiGG, VMH, KEGG or MetaCyc, so a group may be only a fragment of its pathway.

- ATP + Deamino-NAD+ + L-Glutamine + H2O -> AMP + L-Glutamate + H+ + Nicotinamide adenine dinucleotide + Diphosphate in the cytosol. Nicotinate-mononucleotide adenylyltransferase (EC 6.3.5.1), encoded by WP_011954330.1.
- H2O + NMN -> Phosphate + N Ribosylnicotinamide C11H15N2O5 in the cytosol. Nicotinamide ribonucleotide phosphohydrolase (EC 3.1.3.5), no gene assigned.
- Phosphate + N Ribosylnicotinamide C11H15N2O5 <-> H+ + Nicotinamide + Alpha-D-Ribose 1-phosphate in the cytosol. Purine nucleoside phosphorylase (EC 2.4.2.1), encoded by WP_004032424.1.
- H+ + Nicotinamide + 5-Phospho-alpha-D-ribose 1-diphosphate -> NMN + Diphosphate in the cytosol. NMN synthetase (EC 2.4.2.12), encoded by WP_011954786.1.

Genes: WP_011954330.1, WP_011954786.1, WP_004032424.1

Subsystem: NAD Metabolism